A KEGG organism pathway
Organism: Vibrio cholerae O1 El Tor FJ147 (Prokaryotes > Bacteria > other Gammaproteobacteria > Vibrio)
The steps and any description are KEGG's general ones. This genome's genes are matched to them by orthology.

Reaction sequence 1
1. Tetrahydrofolate <=> 5,10-Methylenetetrahydrofolate. 5,10-Methylenetetrahydrofolate + Glycine + H2O <=> Tetrahydrofolate + L-Serine (R00945, EC 2.1.2.1). Catalysed by glycine hydroxymethyltransferase: glyA (IR04_01245), glyA (IR04_10060).
2. 5,10-Methylenetetrahydrofolate <=> 5,10-Methenyltetrahydrofolate. 5,10-Methylenetetrahydrofolate + NADP+ <=> 5,10-Methenyltetrahydrofolate + NADPH (R01220, EC 1.5.1.5). Catalysed by methylenetetrahydrofolate dehydrogenase (NADP+) / methenyltetrahydrofolate cyclohydrolase: IR04_14870.
3. 5,10-Methenyltetrahydrofolate <=> 10-Formyltetrahydrofolate. 5,10-Methenyltetrahydrofolate + H2O <=> 10-Formyltetrahydrofolate + H+ (R01655, EC 3.5.4.9). Catalysed by methylenetetrahydrofolate dehydrogenase (NADP+) / methenyltetrahydrofolate cyclohydrolase: IR04_14870.
4. 10-Formyltetrahydrofolate <=> Tetrahydrofolate. Tetrahydrofolate + Formate + ATP <=> ADP + Orthophosphate + 10-Formyltetrahydrofolate (R00943, EC 6.3.4.3). Catalysed by formate--tetrahydrofolate ligase: IR04_02605.

Further reactions
  5-Methyltetrahydrofolate <=> Tetrahydrofolate. 5-Methyltetrahydrofolate + L-Homocysteine <=> Tetrahydrofolate + L-Methionine (R00946, EC 2.1.1.13). Catalysed by 5-methyltetrahydrofolate--homocysteine methyltransferase: IR04_06920.
  Tetrahydrofolate <=> 5,10-Methylenetetrahydrofolate. [Protein]-S8-aminomethyldihydrolipoyllysine + Tetrahydrofolate <=> Dihydrolipoylprotein + 5,10-Methylenetetrahydrofolate + Ammonia (R04125, EC 2.1.2.10). Catalysed by glycine cleavage system T protein (aminomethyltransferase): gcvT (IR04_01255).
  5,10-Methylenetetrahydrofolate <=> Dihydrofolate. dUMP + 5,10-Methylenetetrahydrofolate <=> Dihydrofolate + dTMP (R02101, EC 2.1.1.45). Catalysed by thymidylate synthase: IR04_08795.
  Dihydrofolate <=> Tetrahydrofolate. Tetrahydrofolate + NAD+ <=> Dihydrofolate + NADH + H+ (R00936, EC 1.5.1.3). Catalysed by dihydrofolate reductase: IR04_07175; dihydrofolate reductase (trimethoprim resistance protein): IR04_08655.
  Dihydrofolate <=> Tetrahydrofolate. Tetrahydrofolate + NADP+ <=> Dihydrofolate + NADPH + H+ (R00939, EC 1.5.1.3). Catalysed by dihydrofolate reductase: IR04_07175; dihydrofolate reductase (trimethoprim resistance protein): IR04_08655.
  5,10-Methylenetetrahydrofolate => 5-Methyltetrahydrofolate. 5-Methyltetrahydrofolate + NAD+ <=> 5,10-Methylenetetrahydrofolate + NADH + H+ (R07168, EC 1.5.1.54). Catalysed by methylenetetrahydrofolate reductase (NADH): metF (IR04_18480).
  5,10-Methenyltetrahydrofolate => Folinic acid. Folinic acid <=> 5,10-Methenyltetrahydrofolate + H2O (R02300, EC 2.1.2.10). Catalysed by glycine cleavage system T protein (aminomethyltransferase): gcvT.
  5,10-Methenyltetrahydrofolate => Tetrahydrofolate. 5'-Phosphoribosylglycinamide + 5,10-Methenyltetrahydrofolate + H2O <=> 5'-Phosphoribosyl-N-formylglycinamide + Tetrahydrofolate (R04326, EC 2.1.2.2). Catalysed by phosphoribosylglycinamide formyltransferase 1: purN (IR04_16285).
  10-Formyltetrahydrofolate => Tetrahydrofolate. 10-Formyltetrahydrofolate + H2O <=> Formate + Tetrahydrofolate (R00944, EC 3.5.1.10). Catalysed by formyltetrahydrofolate deformylase: IR04_15100.
  10-Formyltetrahydrofolate => Tetrahydrofolate. L-Methionyl-tRNA + 10-Formyltetrahydrofolate <=> Tetrahydrofolate + N-Formylmethionyl-tRNA (R03940, EC 2.1.2.9). Catalysed by methionyl-tRNA formyltransferase: fmt (IR04_05140).
  10-Formyltetrahydrofolate <=> Tetrahydrofolate. 10-Formyltetrahydrofolate + 5'-Phosphoribosylglycinamide <=> Tetrahydrofolate + 5'-Phosphoribosyl-N-formylglycinamide (R04325, EC 2.1.2.2). Catalysed by phosphoribosylglycinamide formyltransferase 1: purN.
  10-Formyltetrahydrofolate <=> Tetrahydrofolate. 10-Formyltetrahydrofolate + 1-(5'-Phosphoribosyl)-5-amino-4-imidazolecarboxamide <=> Tetrahydrofolate + 1-(5'-Phosphoribosyl)-5-formamido-4-imidazolecarboxamide (R04560, EC 2.1.2.3). Catalysed by phosphoribosylaminoimidazolecarboxamide formyltransferase / IMP cyclohydrolase: purH (IR04_06280).
  Folate => Tetrahydrofolate. Tetrahydrofolate + 2 NAD+ <=> Folate + 2 NADH + 2 H+ (R00937, EC 1.5.1.3). Catalysed by dihydrofolate reductase: IR04_07175; dihydrofolate reductase (trimethoprim resistance protein): IR04_08655.
  Folate => Tetrahydrofolate. Tetrahydrofolate + 2 NADP+ <=> Folate + 2 NADPH + 2 H+ (R00940, EC 1.5.1.3). Catalysed by dihydrofolate reductase: IR04_07175; dihydrofolate reductase (trimethoprim resistance protein): IR04_08655.
  Folate <=> Dihydrofolate. Dihydrofolate + NAD+ <=> Folate + NADH + H+ (R02235, EC 1.5.1.3). Catalysed by dihydrofolate reductase: IR04_07175; dihydrofolate reductase (trimethoprim resistance protein): IR04_08655.
  Folate <=> Dihydrofolate. Dihydrofolate + NADP+ <=> Folate + NADPH + H+ (R02236, EC 1.5.1.3). Catalysed by dihydrofolate reductase: IR04_07175; dihydrofolate reductase (trimethoprim resistance protein): IR04_08655.

Name of this pathway: One carbon pool by folate - Vibrio cholerae O1 El Tor FJ147
KEGG pathway vcf00670
Class: Metabolism > Metabolism of cofactors and vitamins

Modules complete in this genome
  C1-unit interconversion, prokaryotes (M00140)
  Glycine cleavage system (M00621)
